Pathway: RNA polymerase - Alcanivorax sp. NBRC 101098
KEGG pathway aln03020
Organism: Alcanivorax sp. NBRC 101098 (Prokaryotes > Bacteria > other Gammaproteobacteria > Alcanivorax)
Projected from a reference pathway through KEGG orthologs, so not all of it need apply to this organism.
Class: Genetic Information Processing > Transcription

Genes:
  AS19_03910: DNA-directed RNA polymerase subunit beta [K03043; EC 2.7.7.6]
  AS19_03920: DNA-directed RNA polymerase subunit beta' [K03046; EC 2.7.7.6]
  AS19_04360: DNA-directed RNA polymerase subunit alpha [K03040; EC 2.7.7.6]
  AS19_01830: DNA-directed RNA polymerase subunit omega [K03060; EC 2.7.7.6]
